A KEGG organism pathway
Organism: Carassius gibelio (silver crucian carp) (Eukaryotes > Animals > Fishes > Cypriniformes) (part 7 of 15)
The steps and any description are KEGG's general ones. This genome's genes are matched to them by orthology.

[Reaction sequence 99]
Step 3: D-myo-Inositol 3,4-bisphosphate <=> 1D-myo-Inositol 3-phosphate. D-myo-Inositol 3,4-bisphosphate + H2O <=> 1D-myo-Inositol 3-phosphate + Orthophosphate (R04372, EC 3.1.3.66). Catalysed by inositol polyphosphate-4-phosphatase: 127949237, inpp4ab (127959733), inpp4aa (127965312), 127966493, inpp4b (128020198).
Step 4: 1D-myo-Inositol 3-phosphate <=> myo-Inositol. 1D-myo-Inositol 3-phosphate + H2O <=> myo-Inositol + Orthophosphate (R01187, EC 3.1.3.25). Catalysed by myo-inositol-1(or 4)-monophosphatase: impa2 (127946278), impa1 (127951347).

[Reaction sequence 100 (genes listed for only part of it)]
Step 1: [Protein]-L-serine + UDP-N-acetyl-D-galactosamine <=> Tn antigen. UDP-N-acetyl-D-galactosamine + [Protein]-L-serine <=> UDP + Tn antigen (R05907, EC 2.4.1.41). Catalysed by polypeptide N-acetylgalactosaminyltransferase: 127935348, 127935779, 127938033, 127941424, 127945042, 127946129, 127946646, 127946941, 127948540, galntl6 (127949129), 127956782, 127958838, galnt18b (127962478), galnt3 (127964499), 127964627, galnt13 (127964632), galnt2 (127970105), 127971162, galnt17 (127972122), 127974733, 127976759, 127977914, galnt4 (127979497), 127979549, galnt14 (127984429), 127985849, 128011260, 128011809, galnt11 (128013311), galnt9 (128013465), galnt18a (128013873), 128014133, 128016452, 128016461, 128016507, 128019336, 128020197, 128026236, 128029335, 128030653, 128031453.
Step 2: Tn antigen <=> Thomsen-Friedenreich antigen. UDP-D-galactose + Tn antigen <=> UDP + Thomsen-Friedenreich antigen (R05908, EC 2.4.1.122). Catalysed by glycoprotein-N-acetylgalactosamine 3-beta-galactosyltransferase: c1galt1lb (127959671), c1galt1a (127979514), c1galt1la (128011169), 128015729; C1GALT1-specific chaperone 1: 127971964, 128027204.
Step 3: Thomsen-Friedenreich antigen <=> (Gal)1 (GalNAc)1 (GlcNAc)1 (Ser/Thr)1. UDP-N-acetyl-D-glucosamine + Thomsen-Friedenreich antigen <=> UDP + G00025 (R05912, EC 2.4.1.102). Catalysed by N-acetylglucosaminyltransferase 3, mucin type: 127946900, 127947354, 127947355, 127947431, 128013984, 128013986; beta-1,6-N-acetylglucosaminyltransferase 4: gcnt4a (127957018), 127998821.
Step 4: From the product of step 1: Tn antigen <=> (GalNAc)1 (GlcNAc)1 (Ser/Thr)1. Reaction R05909. No gene is listed for this step.
Step 5: (GalNAc)1 (GlcNAc)1 (Ser/Thr)1 <=> (GalNAc)1 (GlcNAc)2 (Ser/Thr)1. UDP-N-acetyl-D-glucosamine + G00028 <=> UDP + G00029 (R05915, EC 2.4.1.148). Catalysed by N-acetylglucosaminyltransferase 3, mucin type: 127946900, 127947354, 127947355, 127947431, 128013984, 128013986.
Step 6: From the product of step 1: Tn antigen <=> (GalNAc)1 (GlcNAc)1 (Ser/Thr)1. Reaction R05910. No gene is listed for this step.

[Reaction sequence 101 (genes listed for only part of it)]
Step 1: L-Aspartate <=> Iminoaspartate. L-Aspartate + NAD+ <=> Iminoaspartate + NADH + H+ (R07410, EC 1.4.1.21). Catalysed by aspartate dehydrogenase: aspdh (127952804). Alternatively: L-Aspartate + NADP+ <=> Iminoaspartate + NADPH + H+ (R07407, EC 1.4.1.21). Catalysed by aspartate dehydrogenase: aspdh.
Step 2: Iminoaspartate <=> Quinolinate. Reaction R04292. No gene is listed for this step.
Step 3: Quinolinate <=> Nicotinate D-ribonucleotide. Reaction R03348. No gene is listed for this step.
Step 4: Nicotinate D-ribonucleotide <=> Deamino-NAD+. Reaction R03005 (nmnat3, 127951244, nmnat1, 128031050), as in step 8 of reaction sequence 94.
Step 5: Deamino-NAD+ <=> NAD+. Reaction R00257 (nadsyn1), as in step 9 of reaction sequence 94.

[Reaction sequence 102]
Step 1: Octanoyl-[acp] <=> [Lipoyl-carrier protein E2]-N6-octanoyl-L-lysine. Octanoyl-[acp] + Lipoyl-carrier protein E2 <=> [Lipoyl-carrier protein E2]-N6-octanoyl-L-lysine + Acyl-carrier protein (R12427, EC 2.3.1.181). Catalysed by lipoyltransferase 1: 128018758.
Step 2: [Lipoyl-carrier protein E2]-N6-octanoyl-L-lysine <=> Enzyme N6-(dihydrolipoyl)lysine. [Lipoyl-carrier protein E2]-N6-octanoyl-L-lysine + [Fe-S] cluster scaffold protein carrying a [4Fe-4S]2+ cluster + 2 S-Adenosyl-L-methionine + 2 Reduced [2Fe-2S] ferredoxin + 8 H+ <=> Enzyme N6-(dihydrolipoyl)lysine + [Fe-S] cluster scaffold protein + 2 Hydrogen sulfide + 4 Fe2+ + 2 L-Methionine + 2 5'-Deoxyadenosine + 2 Oxidized [2Fe-2S] ferredoxin (R12423, EC 2.8.1.8). Catalysed by lipoyl synthase: 127956775.
Step 3: From the substrate of step 1: Octanoyl-[acp] <=> [Glycine cleavage system H]-N6-octanoyl-L-lysine. Reaction R12428 (128028730), as in step 1 of reaction sequence 78.
Step 4: [Glycine cleavage system H]-N6-octanoyl-L-lysine <=> Dihydrolipoylprotein. Reaction R12424 (127956775), as in step 2 of reaction sequence 78.

[Reaction sequence 103 (genes listed for only part of it)]
Step 1: Betaine <=> N,N-Dimethylglycine. Reaction R13016. No gene is listed for this step.
Step 2: N,N-Dimethylglycine <=> Sarcosine. Reaction R01565 (dmgdh), as in step 2 of reaction sequence 79.
Step 3: Sarcosine <=> Glycine. Sarcosine + H2O + Oxygen <=> Glycine + Formaldehyde + Hydrogen peroxide (R00610, EC 1.5.3.1). Catalysed by sarcosine oxidase / L-pipecolate oxidase: pipox (127972773).
Step 4: Glycine <=> L-Serine. Reaction R00945 (127951928, shmt1, 127959188, 128016079), as in step 1 of reaction sequence 39.
Step 5: L-Serine <=> Pyruvate. L-Serine <=> Pyruvate + Ammonia (R00220, EC 4.3.1.17, 4.3.1.19). Catalysed by threonine dehydratase: 128026629; L-serine/L-threonine ammonia-lyase: sdsl (127975941).

[Reaction sequence 104 (genes listed for only part of it)]
Step 1: Progesterone <=> 11-Deoxycorticosterone. Progesterone + [Reduced NADPH---hemoprotein reductase] + Oxygen <=> 11-Deoxycorticosterone + [Oxidized NADPH---hemoprotein reductase] + H2O (R02213, EC 1.14.14.16). Catalysed by steroid 21-monooxygenase: cyp21a2, 128030216.
Step 2: 11-Deoxycorticosterone <=> Corticosterone. 11-Deoxycorticosterone + 2 Reduced ferredoxin + Oxygen + 2 H+ <=> Corticosterone + 2 Oxidized ferredoxin + H2O (R03851, EC 1.14.15.4). Catalysed by steroid 11beta-monooxygenase: 128030261.
Step 3: Corticosterone <=> 18-Hydroxycorticosterone. Reaction R03262. No gene is listed for this step.
Step 4: 18-Hydroxycorticosterone <=> Aldosterone. Reaction R03263. No gene is listed for this step.

[Reaction sequence 105 (genes listed for only part of it)]
Step 1: Phosphatidate <=> CDP-diacylglycerol. CTP + Phosphatidate <=> Diphosphate + CDP-diacylglycerol (R01799, EC 2.7.7.41). Catalysed by phosphatidate cytidylyltransferase: 127957352, 127957799, cds1 (128002859), 128012165.
Step 2: CDP-diacylglycerol <=> Phosphatidylserine. Reaction R01800. No gene is listed for this step.
Step 3: Phosphatidylserine <=> Phosphatidylethanolamine. Phosphatidylserine <=> Phosphatidylethanolamine + CO2 (R02055, EC 4.1.1.65). Catalysed by phosphatidylserine decarboxylase: pisd (127958601), 127994701.

[Reaction sequence 106 (genes listed for only part of it)]
Step 1: myo-Inositol <=> D-Glucuronate. myo-Inositol + Oxygen <=> D-Glucuronate + H2O (R01184, EC 1.13.99.1). Catalysed by inositol oxygenase: miox (127977257).
Step 2: D-Glucuronate <=> D-Glucuronate 1-phosphate. ATP + D-Glucuronate <=> ADP + D-Glucuronate 1-phosphate (R01476, EC 2.7.1.43). Catalysed by glucuronokinase: gkup (128029248).
Step 3: D-Glucuronate 1-phosphate <=> UDP-glucuronate. Reaction R01381. No gene is listed for this step.

[Further reactions]
  Obtusifoliol <=> 4alpha-Methyl-5alpha-ergosta-8,14,24(28)-trien-3beta-ol. Obtusifoliol + 3 [Reduced NADPH---hemoprotein reductase] + 3 Oxygen <=> 4alpha-Methyl-5alpha-ergosta-8,14,24(28)-trien-3beta-ol + Formate + 3 [Oxidized NADPH---hemoprotein reductase] + 4 H2O (R05731, EC 1.14.14.154). Catalysed by sterol 14alpha-demethylase: cyp51a1.
  4alpha-Methyl-5alpha-ergosta-8,14,24(28)-trien-3beta-ol <=> 4alpha-Methylfecosterol. 4alpha-Methyl-5alpha-ergosta-8,14,24(28)-trien-3beta-ol + NADPH + H+ <=> 4alpha-Methylfecosterol + NADP+ (R07483, EC 1.3.1.70). Catalysed by Delta14-sterol reductase: tm7sf2.
  4alpha-Methylfecosterol <=> 24-Methylenelophenol (R07484, EC 5.3.3.5). Catalysed by cholestenol Delta-isomerase: ebp.
  Delta7-Avenasterol <=> 5-Dehydroavenasterol. Delta7-Avenasterol + 2 Ferrocytochrome b5 + Oxygen + 2 H+ <=> 5-Dehydroavenasterol + 2 Ferricytochrome b5 + 2 H2O (R07486, EC 1.14.19.20). Catalysed by Delta7-sterol 5-desaturase: 127942367, 127985742.
  5-Dehydroavenasterol <=> Isofucosterol (R07487, EC 1.3.1.21). Catalysed by 7-dehydrocholesterol reductase: 127962617.
  Isofucosterol <=> beta-Sitosterol. Isofucosterol + NADPH + H+ <=> beta-Sitosterol + NADP+ (R07488, EC 1.3.1.-). Catalysed by Delta24-sterol reductase: 127983908, 127984555.
  Episterol <=> 5-Dehydroepisterol. Episterol + 2 Ferrocytochrome b5 + Oxygen + 2 H+ <=> 5-Dehydroepisterol + 2 Ferricytochrome b5 + 2 H2O (R07491, EC 1.14.19.20). Catalysed by Delta7-sterol 5-desaturase: 127942367, 127985742.
  5-Dehydroepisterol <=> 24-Methylenecholesterol (R07492, EC 1.3.1.21). Catalysed by 7-dehydrocholesterol reductase: 127962617.
  24-Methylenecholesterol <=> Campesterol. 24-Methylenecholesterol + NADPH + H+ <=> Campesterol + NADP+ (R07493, EC 1.3.1.-). Catalysed by Delta24-sterol reductase: 127983908, 127984555.
  OPC8-CoA <=> trans-2-Enoyl-OPC8-CoA. OPC8-CoA + FAD <=> trans-2-Enoyl-OPC8-CoA + FADH2 (R07888, EC 1.3.3.6). Catalysed by acyl-CoA oxidase: acox3, acox1.
  3-Oxo-OPC8-CoA <=> OPC6-CoA. OPC6-CoA + Acetyl-CoA <=> CoA + 3-Oxo-OPC8-CoA (R07891, EC 2.3.1.16). Catalysed by acetyl-CoA acyltransferase 1: 127946603.
  OPC6-CoA <=> trans-2-Enoyl-OPC6-CoA. OPC6-CoA + FAD <=> trans-2-Enoyl-OPC6-CoA + FADH2 (R07892, EC 1.3.3.6). Catalysed by acyl-CoA oxidase: acox3, acox1.
  3-Oxo-OPC6-CoA <=> OPC4-CoA. OPC4-CoA + Acetyl-CoA <=> CoA + 3-Oxo-OPC6-CoA (R07895, EC 2.3.1.16). Catalysed by acetyl-CoA acyltransferase 1: 127946603.
  OPC4-CoA <=> trans-2-Enoyl-OPC4-CoA. OPC4-CoA + FAD <=> trans-2-Enoyl-OPC4-CoA + FADH2 (R07896, EC 1.3.3.6). Catalysed by acyl-CoA oxidase: acox3, acox1.
  3-Oxo-OPC4-CoA <=> (+)-7-Isojasmonic acid CoA. (+)-7-Isojasmonic acid CoA + Acetyl-CoA <=> CoA + 3-Oxo-OPC4-CoA (R07899, EC 2.3.1.16). Catalysed by acetyl-CoA acyltransferase 1: 127946603.
  Pyruvate <=> Oxaloacetate. ATP + Pyruvate + HCO3- <=> ADP + Orthophosphate + Oxaloacetate (R00344, EC 6.4.1.1). Catalysed by pyruvate carboxylase: pcxa (127942139), pcxb (127961598), 127985552.
  Citrate <=> Acetyl-CoA. ATP + Citrate + CoA <=> ADP + Orthophosphate + Acetyl-CoA + Oxaloacetate (R00352, EC 2.3.3.8). Catalysed by ATP citrate (pro-S)-lyase: 127948362, aclya (127952794), aclyb (128025671).
  (2S)-Ethylmalonyl-CoA <=> (2R)-Ethylmalonyl-CoA (R09979, EC 5.1.99.1). Catalysed by methylmalonyl-CoA/ethylmalonyl-CoA epimerase: mcee.
  2-Oxoglutarate <=> L-Glutamate. L-Glutamate + NADP+ + H2O <=> 2-Oxoglutarate + Ammonia + NADPH + H+ (R00248, EC 1.4.1.3). Catalysed by glutamate dehydrogenase (NAD(P)+): 127968682, 127969770, glud1b (128025287), 128026265.
  D-Erythrose 4-phosphate + Glycerone phosphate <=> Sedoheptulose 1,7-bisphosphate. Sedoheptulose 1,7-bisphosphate <=> Glycerone phosphate + D-Erythrose 4-phosphate (R01829, EC 4.1.2.13). Catalysed by fructose-bisphosphate aldolase, class I: 127942001, 127951778, 127953560, aldob, aldoca, 127986070, aldoab, 128027804, 128029345.
  3-Methyl-2-oxobutanoic acid <=> L-Valine. L-Valine + 2-Oxoglutarate <=> 3-Methyl-2-oxobutanoic acid + L-Glutamate (R01214, EC 2.6.1.42). Catalysed by branched-chain amino acid aminotransferase: 127949023, 127953658, 127956780, 127974905.
  (S)-3-Methyl-2-oxopentanoic acid <=> L-Isoleucine. L-Isoleucine + 2-Oxoglutarate <=> (S)-3-Methyl-2-oxopentanoic acid + L-Glutamate (R02199, EC 2.6.1.42). Catalysed by branched-chain amino acid aminotransferase: 127949023, 127953658, 127956780, 127974905.
  L-Histidinol phosphate <=> L-Histidinol. L-Histidinol phosphate + H2O <=> L-Histidinol + Orthophosphate (R03013, EC 3.1.3.15). Catalysed by histidinol-phosphatase: 127976322.
  D-Glycerate <=> 2-Phospho-D-glycerate. D-Glycerate + ATP <=> 2-Phospho-D-glycerate + ADP (R08572, EC 2.7.1.165). Catalysed by glycerate 2-kinase: glyctk (127959993), 128015839.
  L-Glutamate <=> L-Glutamyl-tRNA(Glu). tRNA(Glu) + L-Glutamate + ATP <=> L-Glutamyl-tRNA(Glu) + Diphosphate + AMP (R05578, EC 6.1.1.17). Catalysed by glutamyl-tRNA synthetase: ears2 (127949469); bifunctional glutamyl/prolyl-tRNA synthetase: eprs1 (127975996).
  Malonyl-[acp] methyl ester <=> 3-Ketoglutaryl-[acp] methyl ester. Malonyl-[acp] methyl ester + Malonyl-[acyl-carrier protein] <=> 3-Ketoglutaryl-[acp] methyl ester + CO2 + Acyl-carrier protein (R10115, EC 2.3.1.179). Catalysed by 3-oxoacyl-[acyl-carrier-protein] synthase II: 127935313, 127979144, 128012039.
  Glutaryl-[acp] methyl ester <=> 3-Ketopimeloyl-[acp] methyl ester. Glutaryl-[acp] methyl ester + Malonyl-[acyl-carrier protein] <=> 3-Ketopimeloyl-[acp] methyl ester + CO2 + Acyl-carrier protein (R10119, EC 2.3.1.179). Catalysed by 3-oxoacyl-[acyl-carrier-protein] synthase II: 127935313, 127979144, 128012039.
  alpha-D-Sedoheptulopyranose 7-phosphate <=> 2-epi-5-epi-Valiolone. alpha-D-Sedoheptulopyranose 7-phosphate <=> 2-epi-5-epi-Valiolone + Orthophosphate (R10937, EC 4.2.3.152). Catalysed by 2-epi-5-epi-valiolone synthase: 128015848.
  Dodecanoyl-[acyl-carrier protein] <=> Dodecanoic acid. Dodecanoyl-[acyl-carrier protein] + H2O <=> Acyl-carrier protein + Dodecanoic acid (R04014, EC 3.1.2.21). Catalysed by medium-chain acyl-[acyl-carrier-protein] hydrolase: olah (127979255).
  Uridine <=> alpha-D-Ribose 1-phosphate. Uridine + Orthophosphate <=> Uracil + alpha-D-Ribose 1-phosphate (R01876, EC 2.4.2.3). Catalysed by uridine phosphorylase: 127970588, 127970800, upp1 (127975060), upp2 (128020215), 128031217.
  Riboflavin <=> FMN. ATP + Riboflavin <=> ADP + FMN (R00549, EC 2.7.1.26). Catalysed by riboflavin kinase: 127963320, 128018348.
  FMN <=> FAD. ATP + FMN <=> Diphosphate + FAD (R00161, EC 2.7.7.2). Catalysed by FAD synthetase: flad1 (127975201), 128031162.
  5-Methoxy-2-methyl-3-(all-trans-polyprenyl)benzene-1,4-diol <=> 3-Demethylubiquinol. 5-Methoxy-2-methyl-3-(all-trans-polyprenyl)benzene-1,4-diol + Reduced acceptor + Oxygen <=> 3-Demethylubiquinol + Acceptor + H2O (R12067, EC 1.14.99.60). Catalysed by 3-demethoxyubiquinol 3-hydroxylase: 127953679, coq7 (127959884).
  L-Cystathionine <=> L-Homocysteine. L-Cystathionine + H2O <=> L-Homocysteine + Ammonia + Pyruvate (R01286, EC 4.4.1.13). Catalysed by kynurenine---oxoglutarate transaminase / cysteine-S-conjugate beta-lyase / glutamine---phenylpyruvate transaminase: kyat1 (127958381), 127959853, 128006332.
  L-Homocysteine <=> L-Methionine. 5-Methyltetrahydrofolate + L-Homocysteine <=> Tetrahydrofolate + L-Methionine (R00946, EC 2.1.1.13). Catalysed by 5-methyltetrahydrofolate--homocysteine methyltransferase: mtr (128025592).
  Cob(II)yrinate a,c diamide <=> Adenosyl cobyrinate a,c diamide. 2 ATP + 2 Cob(II)yrinate a,c diamide + [Reduced NADPH---hemoprotein reductase] <=> 2 Triphosphate + 2 Adenosyl cobyrinate a,c diamide + [Oxidized NADPH---hemoprotein reductase] (R12184, EC 2.5.1.17). Catalysed by cob(I)alamin adenosyltransferase: mmab (128013238).
  5-Carboxy-2-pentenoyl-CoA <=> (3S)-3-Hydroxyadipyl-CoA. 5-Carboxy-2-pentenoyl-CoA + H2O <=> (3S)-3-Hydroxyadipyl-CoA (R06942, EC 4.2.1.17). Catalysed by enoyl-CoA hydratase: echs1, 128026219; enoyl-CoA hydratase / 3-hydroxyacyl-CoA dehydrogenase / 3,2-trans-enoyl-CoA isomerase: ehhadh; enoyl-CoA hydratase / long-chain 3-hydroxyacyl-CoA dehydrogenase: 127933597, hadhaa, 127976195.
  (3S)-3-Hydroxyadipyl-CoA <=> 3-Oxoadipyl-CoA. (3S)-3-Hydroxyadipyl-CoA + NAD+ <=> 3-Oxoadipyl-CoA + NADH + H+ (R06941, EC 1.1.1.35). Catalysed by 3-hydroxyacyl-CoA dehydrogenase: hadh; enoyl-CoA hydratase / 3-hydroxyacyl-CoA dehydrogenase / 3,2-trans-enoyl-CoA isomerase: ehhadh.
  D-Fructose 6-phosphate <=> D-Mannose 6-phosphate. D-Mannose 6-phosphate <=> D-Fructose 6-phosphate (R00772, EC 5.3.1.8). Catalysed by mannose-6-phosphate isomerase: mpi (128014554).
  L-Galactose <=> L-Galactono-1,4-lactone. L-Galactose + NAD+ <=> L-Galactono-1,4-lactone + NADH + H+ (R07675, EC 1.1.1.122). Catalysed by D-threo-aldose 1-dehydrogenase: 127949039, 127953673.
  Oxaloacetate <=> L-Aspartate. L-Aspartate + 2-Oxoglutarate <=> Oxaloacetate + L-Glutamate (R00355, EC 2.6.1.1). Catalysed by aspartate aminotransferase, cytoplasmic: got1, got1l1, 128025968; aspartate aminotransferase, mitochondrial: 127934555, got2b, got2a, 128017742.
  Pyruvate <=> L-Alanine. L-Alanine + 2-Oxoglutarate <=> Pyruvate + L-Glutamate (R00258, EC 2.6.1.2). Catalysed by alanine transaminase: gptl (127938985), 127950447, gpt (127951009), gpt2 (127961513), 128016736, 128022314, si:ch211-217a12.1 (128025680).
  L-Glutamate <=> N-Acetyl-L-glutamate. Acetyl-CoA + L-Glutamate <=> CoA + N-Acetyl-L-glutamate (R00259, EC 2.3.1.1). Catalysed by N-acetylglutamate synthase: nags (127953713).
  7,8-Dihydroneopterin 3'-triphosphate <=> 6-Carboxy-5,6,7,8-tetrahydropterin. 7,8-Dihydroneopterin 3'-triphosphate + H2O <=> 6-Carboxy-5,6,7,8-tetrahydropterin + Acetaldehyde + Triphosphate (R09959, EC 4.1.2.50). Catalysed by 6-pyruvoyltetrahydropterin/6-carboxytetrahydropterin synthase: pts, 128025740.
  Acetate <=> Acetyl-CoA. ATP + Acetate + CoA <=> AMP + Diphosphate + Acetyl-CoA (R00235, EC 6.2.1.1). Catalysed by acetyl-CoA synthetase: 127933200, 127933201, 127937769, 127944754, 127951676, acss1 (127976067), 128011652.
  L-Gulonate <=> L-Gulono-1,4-lactone. L-Gulono-1,4-lactone + H2O <=> L-Gulonate (R02933, EC 3.1.1.17). Catalysed by gluconolactonase: rgn (127960272), 128016152.
  2-Oxo-3-hydroxy-4-phosphobutanoate <=> O-Phospho-4-hydroxy-L-threonine. O-Phospho-4-hydroxy-L-threonine + 2-Oxoglutarate <=> 2-Oxo-3-hydroxy-4-phosphobutanoate + L-Glutamate (R05085, EC 2.6.1.52). Catalysed by phosphoserine aminotransferase: 127958004, 127990195.
  Pyridoxine phosphate <=> Pyridoxal phosphate. Pyridoxine phosphate + Oxygen <=> Hydrogen peroxide + Pyridoxal phosphate (R00278, EC 1.4.3.5). Catalysed by pyridoxamine 5'-phosphate oxidase: pnpo (127969016).
  Thiamin monophosphate <=> Thiamine. Thiamin monophosphate + H2O <=> Thiamine + Orthophosphate (R02135, EC 3.1.3.1, 3.1.3.2). Catalysed by alkaline phosphatase: 127943058, 127943059, 127968530, 127987044, 127988060, 128022256, alp3; low molecular weight phosphotyrosine protein phosphatase: 127944373, 128012033.
  Thiamine <=> Thiamin diphosphate. ATP + Thiamine <=> AMP + Thiamin diphosphate (R00619, EC 2.7.6.2). Catalysed by thiamine pyrophosphokinase: 127945887, tpk1 (128013146).
  L-Tryptophan <=> Tryptamine. L-Tryptophan <=> Tryptamine + CO2 (R00685, EC 4.1.1.105, 4.1.1.28). Catalysed by aromatic-L-amino-acid/L-tryptophan decarboxylase: 127974302, 128030946.
  2-trans,6-trans-Farnesal <=> Farnesoic acid. 2-trans,6-trans-Farnesal + NAD+ + H2O <=> Farnesoic acid + NADH + H+ (R08146, EC 1.2.1.3). Catalysed by aldehyde dehydrogenase (NAD+): 127941997, aldh16a1, 127953696, 127957401, aldh3a1, aldh3a2a, 127985641.
  L-Threonine <=> 2-Oxobutanoate. L-Threonine <=> 2-Oxobutanoate + Ammonia (R00996, EC 4.3.1.19). Catalysed by threonine dehydratase: 128026629; L-serine/L-threonine ammonia-lyase: sdsl.
  L-Cystathionine <=> L-Cysteine. L-Cystathionine + H2O <=> L-Cysteine + Ammonia + 2-Oxobutanoate (R01001, EC 4.4.1.1). Catalysed by cystathionine gamma-lyase: 127959445, 128015702.
  L-Tyrosine <=> Tyramine. L-Tyrosine <=> Tyramine + CO2 (R00736, EC 4.1.1.28). Catalysed by aromatic-L-amino-acid/L-tryptophan decarboxylase: 127974302, 128030946.
  Ammonia <=> L-Glutamine. ATP + L-Glutamate + Ammonia <=> ADP + Orthophosphate + L-Glutamine (R00253, EC 6.3.1.2). Catalysed by glutamine synthetase: 127942060, 127951030, 127959837, 127986183, 128015510, 128026735.
  (2R)-3-Sulfolactate <=> 3-Sulfopyruvate. (2R)-3-Sulfolactate + NAD+ <=> 3-Sulfopyruvate + NADH + H+ (R07136, EC 1.1.1.37). Catalysed by malate dehydrogenase: mdh1aa, mdh1ab, 128020941; malate dehydrogenase: 127966452, 128021072.
  N-Acetylornithine <=> L-Ornithine. N-Acetylornithine + H2O <=> Acetate + L-Ornithine (R00669, EC 3.5.1.14). Catalysed by aminoacylase: acy1 (127987355), 127987361.
  L-Aspartate <=> beta-Alanine. L-Aspartate <=> beta-Alanine + CO2 (R00489, EC 4.1.1.11, 4.1.1.15). Catalysed by glutamate decarboxylase: 127945902, gad1b, 127965255, gad2, 128015234, gad1a, gad3; sulfinoalanine decarboxylase / aspartate 1-decarboxylase: 127944866, 128011513.
  Acetoacetate <=> (R)-3-Hydroxybutanoate. (R)-3-Hydroxybutanoate + NAD+ <=> Acetoacetate + NADH + H+ (R01361, EC 1.1.1.30). Catalysed by 3-hydroxybutyrate dehydrogenase: bdh1 (128013054).
  Spermine <=> 3-Aminopropanal. Spermine + Oxygen + H2O <=> Spermidine + 3-Aminopropanal + Hydrogen peroxide (R09076, EC 1.5.3.16). Catalysed by spermine oxidase: 127949251, paox1 (127964147), 128017430, 128018855.
  3-Aminopropanal <=> beta-Alanine. 3-Aminopropanal + NAD+ + H2O <=> beta-Alanine + NADH + H+ (R00904, EC 1.2.1.3, 1.2.1.5). Catalysed by aldehyde dehydrogenase (NAD+): 127941997, aldh16a1, 127953696, 127957401, aldh3a1, aldh3a2a, 127985641; aldehyde dehydrogenase (NAD(P)+): aldh3b1 (127952931); aldehyde dehydrogenase family 9 member A1: aldh9a1b, 127963451, 128018744; aldehyde dehydrogenase family 7 member A1: aldh7a1.
  dTDP-glucose <=> dTDP-4-oxo-6-deoxy-D-glucose. dTDP-glucose <=> dTDP-4-oxo-6-deoxy-D-glucose + H2O (R06513, EC 4.2.1.46). Catalysed by dTDP-glucose 4,6-dehydratase: 127959630.
  N-Acetyl-alpha-D-galactosamine 1-phosphate <=> UDP-N-acetyl-D-galactosamine. UTP + N-Acetyl-alpha-D-galactosamine 1-phosphate <=> Diphosphate + UDP-N-acetyl-D-galactosamine (R10183, EC 2.7.7.83). Catalysed by UDP-N-acetylglucosamine/UDP-N-acetylgalactosamine diphosphorylase: 127957374, 127960104, 128007332, uap1.
  Glycerone <=> Glycerone phosphate. ATP + Glycerone <=> ADP + Glycerone phosphate (R01011, EC 2.7.1.29). Catalysed by triose/dihydroxyacetone kinase / FAD-AMP lyase (cyclizing): tkfc (128017243).
  (S)-Malate <=> Pyruvate + CO2. (S)-Malate + NADP+ <=> Pyruvate + CO2 + NADPH + H+ (R00216, EC 1.1.1.40). Catalysed by malate dehydrogenase (oxaloacetate-decarboxylating)(NADP+): me3 (127964365), 127975419, 128019966, me1 (128030535).
  Sulfate <=> Adenylyl sulfate. ATP + Sulfate <=> Diphosphate + Adenylyl sulfate (R00529, EC 2.7.7.4). Catalysed by 3'-phosphoadenosine 5'-phosphosulfate synthase: 127933519, 127949281, papss2b (127969186), 127976278, 128017594, 128025111.
  Adenylyl sulfate <=> 3'-Phosphoadenylyl sulfate. ATP + Adenylyl sulfate <=> ADP + 3'-Phosphoadenylyl sulfate (R00509, EC 2.7.1.25). Catalysed by 3'-phosphoadenosine 5'-phosphosulfate synthase: 127933519, 127949281, papss2b, 127976278, 128017594, 128025111.
  2,5-Dioxopentanoate <=> 2-Oxoglutarate. 2,5-Dioxopentanoate + NADP+ + H2O <=> 2-Oxoglutarate + NADPH + H+ (R00264, EC 1.2.1.3). Catalysed by aldehyde dehydrogenase (NAD+): 127941997, aldh16a1, 127953696, 127957401, aldh3a1, aldh3a2a, 127985641.
  Phenylpyruvate <=> L-Phenylalanine. L-Phenylalanine + 2-Oxoglutarate <=> Phenylpyruvate + L-Glutamate (R00694, EC 2.6.1.1, 2.6.1.5). Catalysed by tyrosine aminotransferase: 127934260, 127977307; aspartate aminotransferase, cytoplasmic: got1, got1l1, 128025968; aspartate aminotransferase, mitochondrial: 127934555, got2b, got2a, 128017742.
  L-Glutamate 5-semialdehyde <=> L-Glutamate. L-Glutamate 5-semialdehyde + NADP+ + H2O <=> L-Glutamate + NADPH + H+ (R13148, EC 1.2.1.88). Catalysed by 1-pyrroline-5-carboxylate dehydrogenase: aldh4a1 (127968526).
  D-Mannose 6-phosphate <=> 3-Deoxy-D-glycero-D-galacto-non-2-ulopyranosonate 9-phosphate. Phosphoenolpyruvate + D-Mannose 6-phosphate + H2O <=> 3-Deoxy-D-glycero-D-galacto-non-2-ulopyranosonate 9-phosphate + Orthophosphate (R11439, EC 2.5.1.132). Catalysed by sialic acid synthase: 127946856, 127946857, 127948763, nansa.
  3-Deoxy-D-glycero-D-galacto-non-2-ulopyranosonate <=> CMP-3-deoxy-D-glycero-D-galacto-non-2-ulopyranosonate. CTP + 3-Deoxy-D-glycero-D-galacto-non-2-ulopyranosonate <=> Diphosphate + CMP-3-deoxy-D-glycero-D-galacto-non-2-ulopyranosonate (R11441, EC 2.7.7.92). Catalysed by N-acylneuraminate/3-deoxy-D-glycero-D-galacto-nononate cytidylyltransferase: 127946851, 127946852, cmasa.
  UDP-glucuronate <=> UDP-D-xylose. UDP-glucuronate <=> UDP-D-xylose + CO2 (R01384, EC 4.1.1.35). Catalysed by UDP-glucuronate decarboxylase: uxs1 (127965060), 128019430.
  N-Acetyl-D-glucosamine <=> N-Acetyl-D-glucosamine 6-phosphate. ATP + N-Acetyl-D-glucosamine <=> ADP + N-Acetyl-D-glucosamine 6-phosphate (R01201, EC 2.7.1.59). Catalysed by N-acetylglucosamine kinase: nagk (127961718).
  L-Ornithine <=> Putrescine. L-Ornithine <=> Putrescine + CO2 (R00670, EC 4.1.1.17). Catalysed by ornithine decarboxylase: odc1 (127976013), 128031383.
  Betaine aldehyde <=> Betaine. Betaine aldehyde + NAD+ + H2O <=> Betaine + NADH + 2 H+ (R02565, EC 1.2.1.8). Catalysed by aldehyde dehydrogenase family 7 member A1: aldh7a1.
  Betaine aldehyde <=> Betaine. Betaine aldehyde + NADP+ + H2O <=> Betaine + NADPH + 2 H+ (R02566, EC 1.2.1.8). Catalysed by aldehyde dehydrogenase family 7 member A1: aldh7a1.
  Lc3Cer <=> Paragloboside. UDP-D-galactose + Lc3Cer <=> UDP + Paragloboside (R05977, EC 2.4.1.275, 2.4.1.-). Catalysed by beta-1,4-galactosyltransferase 1: 127949703, b4galt1l, 127976547, 128027614, 128027620; beta-1,4-galactosyltransferase 2: 127951700, 128030792; beta-1,4-galactosyltransferase 3: 127944238, 127975011, b4galt3, si:dkey-199f5.8; beta-1,4-galactosyltransferase 4: b4galt4 (127958879), 127991291.
  Hexadecanoic acid <=> Palmitoyl-CoA. ATP + Hexadecanoic acid + CoA <=> AMP + Palmitoyl-CoA + Diphosphate (R01280, EC 6.2.1.3). Catalysed by long-chain-fatty-acid---CoA ligase: 127935224, 127941422, 127949366, 127950996, acsl4b (127957526), 127966589, 127968879, 127971397, acsl1b (127971581), 127972953, 127985953, 128018257, 128025376, 128027302, 128027710, acsl3a (128028579); long-chain-fatty-acid---CoA ligase: 127947284, 127958759, 127963906, 127998171, 128018763.
  Ubiquinone + NADH + H+ => Ubiquinol + NAD+. Ubiquinone + NADH + H+ + 4 H+ <=> Ubiquinol + NAD+ + 4 H+ (R11945, EC 7.1.1.2). Catalysed by NADH-ubiquinone oxidoreductase chain 1: ND1 (9222077); NADH-ubiquinone oxidoreductase chain 2: ND2 (9222065); NADH-ubiquinone oxidoreductase chain 3: ND3 (9222071); NADH-ubiquinone oxidoreductase chain 4: ND4 (9222073); NADH-ubiquinone oxidoreductase chain 4L: ND4L (9222072); NADH-ubiquinone oxidoreductase chain 5: ND5 (9222074); NADH-ubiquinone oxidoreductase chain 6: ND6 (9222075); NADH dehydrogenase (ubiquinone) Fe-S protein 1: ndufs1 (127959685), 128015391; NADH dehydrogenase (ubiquinone) Fe-S protein 2: ndufs2 (127962716), 128017261; NADH dehydrogenase (ubiquinone) Fe-S protein 3: ndufs3 (127961224), 128016308; NADH dehydrogenase (ubiquinone) Fe-S protein 7: ndufs7 (127968311), 128022555; NADH dehydrogenase (ubiquinone) Fe-S protein 8: ndufs8a (127949713), 127971192, 128017064; NADH dehydrogenase (ubiquinone) flavoprotein 1: ndufv1 (127935776), 127979024; NADH dehydrogenase (ubiquinone) flavoprotein 2: 127937880, ndufv2 (127951609).
  Ubiquinone + Succinate <=> Ubiquinol + Fumarate (R13223, EC 1.3.5.1). Catalysed by succinate dehydrogenase (ubiquinone) flavoprotein subunit: sdha, 127979627; succinate dehydrogenase (ubiquinone) iron-sulfur subunit: 127944258, sdhb, 128011999.
  D-Ribose 5-phosphate <=> 5-Phospho-alpha-D-ribose 1-diphosphate. ATP + D-Ribose 5-phosphate <=> AMP + 5-Phospho-alpha-D-ribose 1-diphosphate (R01049, EC 2.7.6.1). Catalysed by ribose-phosphate pyrophosphokinase: 127957547, 127970994, 128011723, 128026889.
  (Glc)3 (GlcNAc)2 (Man)9 (PP-Dol)1 + Protein asparagine <=> Dolichyl diphosphate + (Glc)3 (GlcNAc)2 (Man)9 (Asn)1. Protein asparagine + G00008 <=> Dolichyl diphosphate + G00009 (R05976, EC 2.4.99.18). Catalysed by dolichyl-diphosphooligosaccharide---protein glycosyltransferase: 127935738, stt3a (127966264), 127975128, 128020950, 128030463; dolichyl-diphosphooligosaccharide---protein glycosyltransferase subunit 1 (ribophorin I): rpn1 (127968226), 128022584; dolichyl-diphosphooligosaccharide---protein glycosyltransferase subunit 2 (ribophorin II): 127967984, 128022634; dolichyl-diphosphooligosaccharide---protein glycosyltransferase subunit DAD1/OST2: dad1 (127937357), 127950950, 128011772; dolichyl-diphosphooligosaccharide---protein glycosyltransferase subunit DDOST/WBP1: 127944903, ddost (128012130).
  ADP + Orthophosphate <=> ATP + H2O. ATP + H2O <=> ADP + Orthophosphate (R00086, EC 3.6.1.15, 3.6.1.5, 3.6.1.-). Catalysed by adenosinetriphosphatase: 127957699, entpd2a.2 (127957700), entpd2b (127986458), 128008865; apyrase: 127959509, 127969316, 127975029, 128015796, 128025370, 128030945; nucleoside-triphosphatase: ntpcr (127970299).
  Malonyl-[acyl-carrier protein] + Hexadecanoyl-[acp] <=> 3-Oxostearoyl-[acp]. Hexadecanoyl-[acp] + Malonyl-[acyl-carrier protein] <=> 3-Oxostearoyl-[acp] + Acyl-carrier protein + CO2 (R07762, EC 2.3.1.179, 2.3.1.199). Catalysed by 3-oxoacyl-[acyl-carrier-protein] synthase II: 127935313, 127979144, 128012039; elongation of very long chain fatty acids protein 6: elovl6l (127969728), elovl6 (127971673), 128026286, 128027167.
  Octanoyl-[acp] <=> Octanoic acid. Octanoyl-[acp] + H2O <=> Acyl-carrier protein + Octanoic acid (R08157, EC 3.1.2.21). Catalysed by medium-chain acyl-[acyl-carrier-protein] hydrolase: olah.

Name of this pathway: Metabolic pathways - Carassius gibelio (silver crucian carp)
KEGG pathway cgib01100
